Vitamin B12 metabolism in Escherichia coli str clone D i14
Subsystem of AGORA2 Escherichia coli str clone D i14, a genome-scale metabolic model of Escherichia coli str clone D i14, version 2.01. It holds 20 reactions and 11 genes.

1. adenosylcobinamide-phosphate synthase, EC 6.3.1.10
   adenosyl-cobyric acid + 1-Aminopropan-2-ol + ATP => Adenosyl cobinamide + ADP + H+ + phosphate  (cytosol)
   Genes: 885275.3.1221.peg

2. Adenosyl cobinamide kinase, EC 2.7.1.156
   Adenosyl cobinamide + ATP => Adenosyl cobinamide phosphate + ADP + H+  (cytosol)
   Genes: I14_RS11390

3. Adenosyl cobinamide phosphate guanyltransferase, EC 2.7.1.156
   Adenosyl cobinamide phosphate + GTP + H+ => Adenosine-GDP-cobinamide + Diphosphate  (cytosol)
   Genes: 885275.3.2190_35.peg

4. Adenosylcobalamin 5-phosphate synthase, EC 3.1.3.73
   Adenosine-GDP-cobinamide + N1-(alpha-D-ribosyl)-5,6-dimethylbenzimidazole => Adenosylcobalamin + GMP + H+  (cytosol)
   Genes: 885275.3.2189_37.peg

5. cob(I)alamin adenosyltransferase, EC 2.5.1.17
   ATP + Cob(I)alamin + H+ <=> Adenosylcobalamin + triphosphate(5-)  (cytosol)

6. Cobinamide adenyltransferase, EC 2.5.1.17
   ATP + Cobinamide + H+ <=> Adenosyl cobinamide + triphosphate(5-)  (cytosol)
   Genes: I14_RS07760

7. Adenosyl cobinamide kinase (GTP), EC 2.7.1.156
   Adenosyl cobinamide + GTP => Adenosyl cobinamide phosphate + GDP + H+  (cytosol)
   Genes: I14_RS11390

8. adenosylcobinamide-phosphate synthase, EC 6.3.1.10
   adenosyl-cobyric acid + D-1-Aminopropan-2-ol O-phosphate + ATP => Adenosyl cobinamide phosphate + ADP + H+ + phosphate  (cytosol)
   Genes: 885275.3.1221.peg

9. precorrin-4 C11-methyltransferase, EC 2.1.1.133
   S-Adenosyl-L-methionine + cobalt-precorrin 4 => S-Adenosyl-L-homocysteine + cobalt-precorrin 5 + H+  (cytosol)

10. S adenosyl L methionine precorrin 1 C methyltransferase
   S-Adenosyl-L-methionine + Precorrin 1 <=> S-Adenosyl-L-homocysteine + dihydrosirohydrochlorin  (cytosol)
   Genes: I14_RS18855

11. S adenosyl L methionine uroporphyrinogen III C methyltransferase
   S-Adenosyl-L-methionine + Uroporphyrinogen III <=> S-Adenosyl-L-homocysteine + H+ + Precorrin 1  (cytosol)
   Genes: I14_RS18855

12. sirohydrochlorin dehydrogenase (NAD), EC 1.3.1.76, 2.1.1.107
   dihydrosirohydrochlorin + NAD+ => H+ + NADH + sirohydrochlorin  (cytosol)
   Genes: 885275.3.3659_1_2.peg or 885275.3.3659_1_2.peg

13. sirohydrochlorin ferrochelatase, EC 2.1.1.107, 1.3.1.76, 4.99.1.4
   Fe2+ + sirohydrochlorin => 3 H+ + Siroheme  (cytosol)
   Genes: I14_RS18855

14. precorrin-5 C1-methyltransferase, EC 2.1.1.-
   S-Adenosyl-L-methionine + cobalt-precorrin 5 + H2O => Acetaldehyde + S-Adenosyl-L-homocysteine + cobalt-precorrin 6 + H+  (cytosol)

15. Oxygen Independent coproporphyrinogen-III oxidase, EC 1.3.99.22
   2 S-Adenosyl-L-methionine + Coproporphyrinogen III => 2 CO2 + 2 5-Deoxyadenosine + 2 L-methionine + Protoporphyrinogen IX  (cytosol)
   Genes: I14_RS21695

16. protoporphyrinogen oxidase (anaerobic), EC 1.3.3.4
   3 Fumarate + Protoporphyrinogen IX => Protoporphyrin + 3 Succinate  (cytosol)
   Genes: I14_RS21615

17. cob(II)yrinic acid a,c-diamide reductase, EC 1.16.8.1
   2 Cob(II)yrinate a,c diamide + NADH => 2 Cob(I)yrinate a,c diamide + H+ + NAD+  (cytosol)

18. cob(I)yrinic acid a,c-diamide adenosyltransferase, EC 2.5.1.17
   ATP + Cob(I)yrinate a,c diamide + H+ => Adenosyl cobyrinate diamide + triphosphate(5-)  (cytosol)
   Genes: 885275.3.1499_31.peg

19. L threonine kinase, EC 2.7.1.177
   ATP + L-threonine => ADP + H+ + L-Threonine O-3-phosphate  (cytosol)

20. alpha-ribazole 5-phosphate phosphatase, EC 3.1.3.-
   N1-(5-Phospho-alpha-D-ribosyl)-5,6-dimethylbenzimidazole + H2O => phosphate + N1-(alpha-D-ribosyl)-5,6-dimethylbenzimidazole  (cytosol)
   Genes: I14_RS03415